1316411.3 (emmamglass/PATHGENN): D-Glutamine and D-glutamate metabolism
Organism: Streptococcus sp. HSISS2
3 reactions and 3 genes.
The model file names no subsystems; reactions are grouped by the subsystem or pathway that their identifiers have in BiGG, VMH, KEGG or MetaCyc, so a group may be only a fragment of its pathway.
Gene identifiers with a prefix, such as seqi:A6J79_04245, appear to be sequence matches in KEGG and can belong to other species.

1. Glutamate Racemase (rxn00193_c), EC 5.1.1.3
   L-Glutamate <-> D-Glutamate  (cytosol)
   Genes: seqi:A6J79_04245

2. UDP-N-acetylmuramoyl-L-alanine:D-glutamate ligase(ADP-forming) (rxn02008_c), EC 6.3.2.9
   UDP-N-acetylmuramoyl-L-alanine + ATP + D-Glutamate -> UDP-N-acetylmuramoyl-L-alanyl-D-glutamate + ADP + Phosphate + H+  (cytosol)
   Genes: stf:Ssal_01380

3. UDP-N-acetylmuramate:L-alanine ligase (ADP-forming) (rxn02286_c), EC 6.3.2.8
   ATP + L-Alanine + UDP-MurNAc -> ADP + Phosphate + H+ + UDP-N-acetylmuramoyl-L-alanine  (cytosol)
   Genes: stn:STND_0237